Lactobacillus agilis strain UMNLA5 (Tjmoutinho/Lactobacillus): genome-scale metabolic model of Ligilactobacillus agilis
File 1601.10.xml in the GitHub repository Tjmoutinho/Lactobacillus.

The model has 1025 reactions, 1083 metabolites and 509 genes. Metabolites by compartment: cytosol 1000, extracellular 83.
The model file names no subsystems; reactions are grouped by the subsystem or pathway that their identifiers have in BiGG, VMH, KEGG or MetaCyc, so a group may be only a fragment of its pathway.

Subsystems (reactions, genes):
- Reactions with no subsystem: 273, 207
- Transport: 88, 62
- Exchange and demand reactions: 84, 0
- Purine metabolism: 53, 37
- Pyrimidine metabolism: 43, 36
- Glycolysis / Gluconeogenesis: 22, 30
- Arginine and proline metabolism: 18, 15
- Fatty acid biosynthesis: 18, 5
- Galactose metabolism: 17, 15
- Glycine, serine and threonine metabolism: 15, 20
- Amino sugar and nucleotide sugar metabolism: 14, 16
- Porphyrin and chlorophyll metabolism: 14, 1
- Pentose phosphate pathway: 14, 17
- Histidine metabolism: 13, 12
- Alanine, aspartate and glutamate metabolism: 12, 16
- Nicotinate and nicotinamide metabolism: 12, 10
- Pantothenate and CoA biosynthesis: 11, 6
- Cysteine and methionine metabolism: 11, 10
- Biosynthesis of unsaturated fatty acids: 10, 1
- One carbon pool by folate: 10, 6
- Starch and sucrose metabolism: 9, 9
- Pentose and glucuronate interconversions: 9, 11
- Terpenoid backbone biosynthesis: 9, 8
- Ubiquinone and other terpenoid-quinone biosynthesis: 9, 9
- Propanoate metabolism: 8, 10
- Glycerophospholipid metabolism: 8, 11
- Fructose and mannose metabolism: 8, 8
- Peptidoglycan biosynthesis: 7, 6
- Streptomycin biosynthesis: 7, 9
- Lysine biosynthesis: 7, 4
- Vitamin B6 metabolism: 7, 5
- Fatty acid elongation: 7, 2
- Pyruvate metabolism: 7, 9
- Naphthalene degradation: 7, 4
- Primary bile acid biosynthesis: 6, 3
- Anthocyanin biosynthesis: 6, 1
- Citrate cycle (TCA cycle): 5, 3
- Phenylalanine, tyrosine and tryptophan biosynthesis: 5, 4
- Folate biosynthesis: 4, 3
- Glutathione metabolism: 4, 4
- Glycerolipid metabolism: 4, 8
- Atrazine degradation: 4, 3
- Retinol metabolism: 4, 4
- Glyoxylate and dicarboxylate metabolism: 4, 3
- Carbon fixation in photosynthetic organisms: 4, 4
- Valine, leucine and isoleucine degradation: 4, 2
- Thiamine metabolism: 4, 4
- Sphingolipid metabolism: 3, 2
- Methane metabolism: 3, 6
- Ascorbate and aldarate metabolism: 3, 4
- Taurine and hypotaurine metabolism: 3, 6
- Geraniol degradation: 3, 1
- D-Alanine metabolism: 3, 2
- Butanoate metabolism: 3, 2
- Chloroalkane and chloroalkene degradation: 3, 4
- Drug metabolism - cytochrome P450: 3, 3
- D-Glutamine and D-glutamate metabolism: 3, 3
- Limonene and pinene degradation: 2, 1
- glycerol-3-phosphate to cytochrome bo oxidase electron transfer: 2, 2
- beta-Alanine metabolism: 2, 2
- Inositol phosphate metabolism: 2, 1
- Phenylalanine metabolism: 2, 3
- Fatty Acid Degradation: 2, 4
- Steroid biosynthesis: 2, 1
- Riboflavin metabolism: 2, 1
- Ether lipid metabolism: 2, 1
- Polycyclic aromatic hydrocarbon degradation: 2, 1
- Lysine degradation: 2, 1
- Tryptophan metabolism: 2, 1
- Carotenoid biosynthesis: 2, 5
- Glycosphingolipid biosynthesis - ganglio series: 2, 2
- Benzoate degradation: 2, 1
- Drug metabolism - other enzymes: 2, 2
- superpathway of chorismate metabolism: 2, 0
- S-adenosyl-L-methionine cycle I: 1, 2
- superpathway of purines degradation in plants: 1, 1
- (aminomethyl)phosphonate degradation: 1, 1
- Phosphonate and phosphinate metabolism: 1, 2
- pyruvate fermentation to opines: 1, 1
- L-proline biosynthesis II (from arginine): 1, 2
- poly(ribitol phosphate) wall teichoic acid biosynthesis I (B. subtilis): 1, 1
- fructan biosynthesis: 1, 1
- glycerol degradation I: 1, 4
- citrate lyase activation: 1, 1
- Butirosin and neomycin biosynthesis: 1, 1
- Clavulanic acid biosynthesis: 1, 2
- Synthesis and degradation of ketone bodies: 1, 1
- Lipoic acid metabolism: 1, 1
- succinoglycan biosynthesis: 1, 1
- Flavone and flavonol biosynthesis: 1, 1
- rubber biosynthesis: 1, 1
- Nitrogen metabolism: 1, 1
- sophoraflavanone G biosynthesis: 1, 1
- glycerol degradation V: 1, 3
- heterolactic fermentation: 1, 1
- ATP biosynthesis: 1, 5
- Lipopolysaccharide biosynthesis: 1, 1
- superpathway of methylglyoxal degradation: 1, 2
- aerobic respiration I (cytochrome c): 1, 3
- dibenzothiophene desulfurization: 1, 1
- lactose degradation II: 1, 1
- Cyanoamino acid metabolism: 1, 1
- Metabolism of xenobiotics by cytochrome P450: 1, 3
- L-methionine salvage from L-homocysteine: 1, 1
- L-lysine biosynthesis V: 1, 1
- Sesquiterpenoid and triterpenoid biosynthesis: 1, 1
- C5-Branched dibasic acid metabolism: 1, 1
- Tyrosine metabolism: 1, 3
- sedoheptulose bisphosphate bypass: 1, 3
- Polyketide sugar unit biosynthesis: 1, 1
- pentose phosphate pathway (oxidative branch) I: 1, 1
- 2'-deoxymugineic acid phytosiderophore biosynthesis: 1, 1
- superpathway of pentose and pentitol degradation: 1, 1
- L-leucine degradation I: 1, 0
- L-isoleucine degradation I: 1, 0
- enterobacterial common antigen biosynthesis: 1, 0

Biomass reaction GramPositiveBiomass auto biomass: 41.2914 ATP + 0.00793966 NAD + 0.00793966 NADP + 0.00793966 CoA + 0.00793966 FAD + 0.00793966 Pyridoxal phosphate + 0.00793966 S-Adenosyl-L-methionine + 0.261005 L-Glutamate + 0.00793966 Heme + 0.00793966 Mn2+ + 0.409331 Glycine + 0.00793966 Zn2+ + 0.267561 L-Alanine + 0.0424026 GTP + 0.323695 L-Lysine + 0.148326 L-Aspartate + 0.00793966 GSH + 0.00793966 Sulfate + 0.193398 L-Arginine + 0.0261242 CTP + 0.261005 L-Glutamine + 0.216753 L-Serine + 0.00793966 TPP + 0.00793966 Cu2+ + 0.113498 L-Methionine + 0.0282247 UTP + 0.00793966 Ca2+ + 0.0544956 L-Tryptophan + 0.176189 L-Phenylalanine + 41.257 H+ + 0.11104 L-Tyrosine + 0.056954 L-Cysteine + 0.00793966 Tetrahydrofolate + 0.00793966 Cl- + 0.34746 L-Leucine + 0.0157626 dATP + 0.00793966 Putrescine + 0.0819482 L-Histidine + 0.161028 L-Proline + 0.148326 L-Asparagine + 0.00793966 Co2+ + 0.307716 L-Valine + 0.186842 L-Threonine + 0.00793966 Calomide + 0.00793966 10-Formyltetrahydrofolate + 0.00793966 K+ + 0.00793966 Riboflavin + 0.0111131 dGTP + 0.00793966 Mg + 0.00793966 Spermidine + 0.270429 L-Isoleucine + 0.00793966 5-Methyltetrahydrofolate + 0.0111131 dCTP + 0.0157626 TTP + 0.00793966 Siroheme + 0.00180606 Bactoprenyl diphosphate + 0.00793966 Fe2+ + 0.00793966 fe3 + 0.00180606 tcam + 0.00793966 ACP + 0.00793966 2-Demethylmenaquinone 8 + 0.00793966 Menaquinone 8 + 0.00858713 phosphatidylethanolamine dioctadecanoyl + 0.00858713 Phosphatidylglycerol dioctadecanoyl + 0.00793966 Ubiquinone-8 + 0.00180606 Peptidoglycan polymer (n subunits) + 0.00180606 glycerol teichoic acid (n=45), linked, unsubstituted + 0.00180606 glycerol teichoic acid (n=45), linked, D-ala substituted + 0.00180606 glycerol teichoic acid (n=45), linked, glucose substituted + 0.00858713 Diisoheptadecanoylphosphatidylethanolamine + 0.00858713 Dianteisoheptadecanoylphosphatidylethanolamine + 0.00858713 Diisoheptadecanoylphosphatidylglycerol + 0.00858713 Dianteisoheptadecanoylphosphatidylglycerol + 0.00180606 Stearoyllipoteichoic acid (n=24), linked, unsubstituted + 0.00180606 Isoheptadecanoyllipoteichoic acid (n=24), linked, unsubstituted + 0.00180606 Anteisoheptadecanoyllipoteichoic acid (n=24), linked, unsubstituted + 0.00180606 Stearoyllipoteichoic acid (n=24), linked, glucose substituted + 0.00180606 Isoheptadecanoyllipoteichoic acid (n=24), linked, glucose substituted + 0.00180606 Anteisoheptadecanoyllipoteichoic acid (n=24), linked, glucose substituted + 0.00180606 Stearoyllipoteichoic acid (n=24), linked, N-acetyl-D-glucosamine + 0.00180606 Isoheptadecanoyllipoteichoic acid (n=24), linked, N-acetyl-D-glucosamine + 0.00180606 Anteisoheptadecanoyllipoteichoic acid (n=24), linked, N-acetyl-D-glucosamine + 0.00180606 Stearoyllipoteichoic acid (n=24), linked, D-alanine substituted + 0.00180606 Isoheptadecanoyllipoteichoic acid (n=24), linked, D-alanine substituted + 0.00180606 Anteisoheptadecanoyllipoteichoic acid (n=24), linked, D-alanine substituted + 0.00858713 Stearoylcardiolipin (B. subtilis) + 0.00858713 Isoheptadecanoylcardiolipin (B. subtilis) + 0.00858713 Anteisoheptadecanoylcardiolipin (B. subtilis) + Protein biosynthesis + DNA replication + RNA transcription => 45.354 H2O + 41.257 ADP + 41.2491 Phosphate + 0.184898 PPi + 0.00793966 Dimethylbenzimidazole + 0.00793966 Cobinamide + Biomass + 0.00793966 apo-ACP + 0.00722423 Peptidoglycan polymer (n-1 subunits)